Exchange in Klebsiella pneumoniae strain KP12782
Subsystem of iYL1228 strain model KP12782, a genome-scale metabolic model of Klebsiella pneumoniae strain KP12782. It holds 19 reactions and 5 genes.

1. Tetrapeptide L,D-carboxypeptidase (periplasm) (4PCPpp)
   L-alanine-D-glutamate-meso-2,6-diaminoheptanedioate-D-alanine + H2O => L-alanine-D-glutamate-meso-2,6-diaminoheptanedioate + D-Alanine  (periplasm)

2. Aconitate isomerase (spontaneous) (ACONIs), EC 5.3.3.7
   Trans-Aconitate <=> Cis-Aconitate  (cytosol)
   Genes: KPN_SPONT

3. N-Acetyl-D-glucosamine(anhydrous)N-Acetylmuramyl-tetrapeptide L,D-carboxypeptidase (periplasmic) (AGM4PCPpp)
   N-Acetyl-D-glucosamine(anhydrous)N-Acetylmuramyl-tetrapeptide + H2O => D-Alanine + N-Acetyl-D-glucosamine(anhydrous)N-Acetylmuramyl-tripeptide  (periplasm)

4. Agmatine/putrescine antiporter (periplasm) (AGMPTRCtpp)
   Agmatine [periplasm] + Putrescine [cytosol] <=> Agmatine [cytosol] + Putrescine [periplasm]
   Genes: KPN_00537

5. L-2-amino-3-oxobutanoate decarboxylation (spontaneous) (AOBUTDs), EC 1.1.1.381
   L-2-Amino-3-oxobutanoate + H+ => Aminoacetone + CO2  (cytosol)
   Genes: KPN_SPONT

6. 3',5'-bisphosphate nucleotidase (BPNT), EC 3.1.3.7, 3.1.3.97
   H2O + Adenosine 3',5'-bisphosphate => AMP C10H12N5O7P + Phosphate  (cytosol)

7. 2,3-diketo-5-methylthio-1-phosphopentane degradation reaction (DKMPPD)
   2,3-diketo-5-methylthio-1-phosphopentane + H2O + O2 => 2-keto-4-methylthiobutyrate + Formate + 2 H+ + Phosphate  (cytosol)

8. 2-keto-4-methylthiobutyrate transamination (UNK3), EC 2.6.1.5, 2.6.1.57
   2-keto-4-methylthiobutyrate + L-Glutamate => 2-Oxoglutarate + L-Methionine  (cytosol)

9. 2,3-diketo-5-methylthio-1-phosphopentane degradation reaction (DKMPPD3)
   2,3-diketo-5-methylthio-1-phosphopentane + 3 H2O + 2 NAD+ => 2-keto-4-methylthiobutyrate + Formate + 4 H+ + 2 NADH + Phosphate  (cytosol)

10. Dihydroneopterin monophosphate dephosphorylase (DNMPPA), EC 3.6.1, 3.6.1.-
   Dihydroneopterin monophosphate + H2O => Dihydroneopterin + Phosphate  (cytosol)

11. Ferrochelatase (FCLT), EC 4.99.1.1
   Fe2+ + Protoporphyrin => 2 H+ + Protoheme C34H30FeN4O4  (cytosol)

12. Beta-fructofuranosidase (FFSD), EC 3.2.1.26
   H2O + Sucrose 6-phosphate => D-Fructose + D-Glucose 6-phosphate  (cytosol)
   Genes: KPN_00513

13. Malonyl-ACP transferase (MACPT), EC 2.3.1.187
   Acetyl-ACP + Malonate => Acetate + Malonyl-[acyl-carrier protein]  (cytosol)
   Genes: KPN_01563

14. NAD nucleosidase (NADN), EC 3.2.2.5, 3.2.2.6, 3.5.1.-
   H2O + NAD+ => ADPribose C15H21N5O14P2 + H+ + Nicotinamide  (cytosol)

15. 2-Octaprenylphenol hydroxylase (anaerobic) (OPHHX3)
   2-Octaprenylphenol + 2 ATP C10H12N5O13P3 + 3 H2O + NAD+ => 2-Octaprenyl-6-hydroxyphenol + 2 ADP C10H12N5O10P2 + 3 H+ + NADH + 2 Phosphate  (cytosol)

16. Pyridoxine 5'-phosphate oxidase (anaerboic (PDX5PO2)
   NAD+ + Pyridoxine 5'-phosphate => H+ + NADH + Pyridoxal 5'-phosphate  (cytosol)

17. Phospholipase A2 (phosphatidate, n-C16:1) (periplasm) (PLIPA2A161pp)
   H2O + 1,2-dihexadec-9-enoyl-sn-glycerol 3-phosphate => 1-hexadec-9-enoyl-sn-glycerol 3-phosphate + H+ + Hexadecenoate (n-C16:1)  (periplasm)
   Genes: pldA [KPN_04316]

18. Ribose 1-phosphokinase (R1PK)
   ATP C10H12N5O13P3 + Alpha-D-Ribose 1-phosphate => ADP C10H12N5O10P2 + H+ + D-Ribose 1,5-bisphosphate  (cytosol)

19. Transport (cytoplasm to periplasm) (ULA4Ntppi)
   Undecaprenyl phosphate-4-amino-4-deoxy-L-arabinose [cytosol] => Undecaprenyl phosphate-4-amino-4-deoxy-L-arabinose [periplasm]

Genes: KPN_SPONT, KPN_00537, KPN_00513, KPN_01563, pldA